Alanine, aspartate and glutamate metabolism in Lactobacillus crispatus
Subsystem of Lactobacillus crispatus strain VMC5 (Tjmoutinho/Lactobacillus), a genome-scale metabolic model of Lactobacillus crispatus. It holds 8 reactions and 7 genes.
The model file names no subsystems; reactions are grouped by the subsystem or pathway that their identifiers have in BiGG, VMH, KEGG or MetaCyc, so a group may be only a fragment of its pathway.

1. Succinate-semialdehyde:NADP+ oxidoreductase, EC 1.2.1.16, 1.2.1.79
   H2O + NADP + 4-Oxobutanoate -> NADPH + Succinate + 2 H+  (cytosol)
   Genes: 47770_._31_._peg_._1219

2. N-Acetyl-L-aspartate amidohydrolase, EC 3.5.1.15
   H2O + N-Acetyl-L-aspartate <-> Acetate + L-Aspartate  (cytosol)
   Genes: 47770_._31_._peg_._1479

3. L-aspartate:L-glutamine amido-ligase (AMP-forming), EC 6.3.5.4
   H2O + ATP + L-Aspartate + L-Glutamine -> PPi + AMP + L-Glutamate + 2 H+ + L-Asparagine  (cytosol)
   Genes: 47770_._31_._peg_._2264

4. L-Glutamate:ammonia ligase (ADP-forming), EC 6.3.1.2
   ATP + NH3 + L-Glutamate -> ADP + Phosphate + L-Glutamine + H+  (cytosol)
   Genes: 47770_._31_._peg_._721

5. L-Aspartate:2-oxoglutarate aminotransferase, EC 2.6.1.1
   2-Oxoglutarate + L-Aspartate <-> L-Glutamate + Oxaloacetate  (cytosol)
   Genes: 47770_._31_._peg_._1570

6. L-Aspartate:ammonia ligase (AMP-forming), EC 6.3.1.1, 6.3.5.4
   ATP + NH3 + L-Aspartate -> PPi + AMP + 2 H+ + L-Asparagine  (cytosol)
   Genes: 47770_._31_._peg_._1890

7. Succinate-semialdehyde:NAD+ oxidoreductase, EC 1.2.1.16, 1.2.1.24
   H2O + NAD + 4-Oxobutanoate -> NADH + Succinate + 2 H+  (cytosol)
   Genes: 47770_._31_._peg_._1219

8. Carbon-dioxide:ammonia ligase (ADP-forming,carbamate-phosphorylating), EC 6.3.4.16, 6.3.4.16-
   H2O + 2 ATP + CO2 + NH3 <-> 2 ADP + Phosphate + 3 H+ + Carbamoylphosphate  (cytosol)
   Genes: 47770_._31_._peg_._622